Pyruvate metabolism in Staphylococcus aureus M1109
Subsystem of AGORA2 Staphylococcus aureus M1109, a genome-scale metabolic model of Staphylococcus aureus M1109, version 2.01. It holds 22 reactions and 26 genes.

1. aldehyde dehydrogenase (aminoacetaldehyde, nad[c]) (AACGLYDH), EC 1.2.1.3
   Aminoacetaldehyde + H2O + NAD+ <=> Glycine + 2 H+ + NADH  (cytosol)
   Genes: WW5_RS08620 or WW5_RS09680
   MetaNetX MNXR27865

2. acetoin dehydrogenase (ACTD), EC 1.1.1.5
   (R)-Acetoin + NAD+ => Diacetyl + H+ + NADH  (cytosol)
   Genes: WW5_RS13160
   MetaNetX MNXR15024

3. 2-Oxogluterate synthase (AKGS), EC 1.2.4.2, 1.8.1.4, 2.3.1.61
   CO2 + NADH + Succinyl-CoA => 2-Oxoglutarate + CoA + NAD+  (cytosol)
   Genes: WW5_RS05950 or WW5_RS05945
   MetaNetX MNXR595

4. alcohol dehydrogenase (glycerol) (ALCD19), EC 1.1.1.1
   D-Glyceraldehyde + H+ + NADH <=> Glycerol + NAD+  (cytosol)
   Genes: WW5_RS13270 or WW5_RS15475
   MetaNetX MNXR68334

5. Dihydroxyacetone phosphotransferase (DHAPT), EC 2.7.1.121
   glycerone + Phosphoenolpyruvate => Dihydroxyacetone phosphate + Pyruvate  (cytosol)
   Genes: WW5_RS15700 or WW5_RS15700 or WW5_RS15695 or WW5_RS15690
   MetaNetX MNXR1539

6. D-Lactate Dehydrogenase (LDH_D), EC 1.1.1.28
   D-lactate + NAD+ <=> H+ + NADH + Pyruvate  (cytosol)
   Genes: WW5_RS11645 or WW5_RS11825
   Rhea 16372; KEGG R00704; MetaNetX MNXR101037

7. pyruvate formate lyase (PFL), EC 2.3.1.54
   CoA + Pyruvate => Acetyl-CoA + Formate  (cytosol)
   Genes: WW5_RS13650 or WW5_RS13655
   MetaNetX MNXR4175

8. acetaldehyde dehydrogenase (acetylating) (ACALD), EC 1.2.1.10
   Acetaldehyde + CoA + NAD+ <=> Acetyl-CoA + H+ + NADH  (cytosol)
   Genes: WW5_RS13270
   MetaNetX MNXR353

9. Acetyl-CoA:carbon-dioxide ligase (ADP-forming) (ACCOACL), EC 6.4.1.2
   Acetyl-CoA + Carboxybiotin-carboxyl-carrier protein => Holocarboxylase (biotin covalent bound to Lys residue of apoC) + Malonyl-CoA  (cytosol)
   Genes: WW5_RS07320 and WW5_RS07325
   MetaNetX MNXR48676

10. phosphotransacetylase (PTAr), EC 2.3.1.8
   Acetyl-CoA + phosphate <=> Acetyl phosphate + CoA  (cytosol)
   Genes: WW5_RS15390
   MetaNetX MNXR4502

11. acetate kinase (ACKr), EC 2.7.2.1
   Acetate + ATP <=> Acetyl phosphate + ADP  (cytosol)
   Genes: WW5_RS07375
   MetaNetX MNXR390

12. acylphosphatase (2) (ACYP_2), EC 3.6.1.7
   Acetyl phosphate + H2O => Acetate + H+ + phosphate  (cytosol)
   Genes: WW5_RS05905
   MetaNetX MNXR461

13. pyruvate oxidase (POX), EC 1.2.2.2
   H2O + Pyruvate + Ubiquinone-8 => Acetate + CO2 + Ubiquinol-8  (cytosol)
   Genes: WW5_RS11725 or WW5_RS11725
   MetaNetX MNXR55841

14. pyruvate decarboxylase (PYRDC), EC 4.1.1.1
   H+ + Pyruvate => Acetaldehyde + CO2  (cytosol)
   Genes: WW5_RS13465
   MetaNetX MNXR4550

15. Hydroxyacylglutathione Hydrolase (GLYOX), EC 3.1.2.6
   H2O + (R)-S-lactoylglutathionate(1-) => Reduced glutathione + H+ + D-lactate  (cytosol)
   Genes: WW5_RS06585
   Rhea 25248; KEGG R01736; MetaNetX MNXR100353

16. D-Lactate dehydrogenase irreversible (D_LACD), EC 1.1.2.4, 1.1.2.5
   2 Ferricytochrome c + D-lactate => 2 Ferrocytochrome C + 2 H+ + Pyruvate  (cytosol)
   Genes: WW5_RS11645 or WW5_RS11825
   MetaNetX MNXR68632

17. D-lactate dehydrogenase (LDH_D2), EC 1.1.2.4
   D-lactate + Ubiquinone-8 => Pyruvate + Ubiquinol-8  (cytosol)
   Genes: WW5_RS11645 or WW5_RS11825
   MetaNetX MNXR69308

18. Lactaldehyde Dehydrogenase (LCADi), EC 1.2.1.22
   H2O + (S)-lactaldehyde + NAD+ => 2 H+ + L-lactate + NADH  (cytosol)
   Genes: WW5_RS13365
   Rhea 14280; KEGG R01446; MetaNetX MNXR101018

19. L-Lactate dehydrogenase, irreversible (L_LACD)
   2 Ferricytochrome c + L-lactate => 2 Ferrocytochrome C + 2 H+ + Pyruvate  (cytosol)
   Genes: WW5_RS12035 or WW5_RS13725

20. L-Lactate dehydrogenase (ubiquinone) (L_LACD2), EC 1.1.2.3
   L-lactate + Ubiquinone-8 => Pyruvate + Ubiquinol-8  (cytosol)
   Genes: WW5_RS13725 or WW5_RS12035
   MetaNetX MNXR55668

21. L-Lactate dehydrogenase (menaquinone) (L_LACD3), EC 1.1.2.3
   L-lactate + Menaquinone 8 => Menaquinol 8 + Pyruvate  (cytosol)
   Genes: WW5_RS12035 or WW5_RS13725
   MetaNetX MNXR69304

22. Malic Enzyme (NADP) (ME2), EC 1.1.1.40
   L-malate + NADP+ => CO2 + NADPH + Pyruvate  (cytosol)
   Genes: WW5_RS07330
   Rhea 18256; KEGG R00216; MetaNetX MNXR101443